Fluorobenzoate degradation - Nocardioides sp. JQ2195
KEGG pathway noca00364
Organism: Nocardioides sp. JQ2195 (Prokaryotes > Bacteria > Actinomycetota > Nocardioides)
Derived from the reference map by orthology, which does not show that the pathway is active here.
Only part of this genome's gene assignments is listed here.
Class: Metabolism > Xenobiotics biodegradation and metabolism

[Reactions]
- 2-Fluorobenzoate => 2-Fluorocyclohexadiene-cis,cis-1,2-diol-1-carboxylate. 2-Fluorobenzoate + NADH + H+ + Oxygen <=> 2-Fluorocyclohexadiene-cis,cis-1,2-diol-1-carboxylate + NAD+ (R08100, EC 1.14.12.10). Catalysed by benzoate/toluate 1,2-dioxygenase subunit alpha: benA (ncot_16965); benzoate/toluate 1,2-dioxygenase subunit beta: benB (ncot_16970).
- 2-Fluorobenzoate => 6-Fluorocyclohexadiene-cis,cis-1,2-diol-1-carboxylate. 2-Fluorobenzoate + NADH + H+ + Oxygen <=> 6-Fluorocyclohexadiene-cis,cis-1,2-diol-1-carboxylate + NAD+ (R08101, EC 1.14.12.10). Catalysed by benzoate/toluate 1,2-dioxygenase subunit alpha: benA; benzoate/toluate 1,2-dioxygenase subunit beta: benB.
- 3-Fluorocatechol => 2-Fluoro-cis,cis-muconate. 3-Fluorocatechol + Oxygen <=> 2-Fluoro-cis,cis-muconate (R08114, EC 1.13.11.1). Catalysed by catechol 1,2-dioxygenase: ncot_16900, catA (ncot_16960).
- 5-Fluoromuconolactone => 2-Maleylacetate. 5-Fluoromuconolactone + H2O <=> 2-Maleylacetate + Hydrofluoric acid (R08120, EC 3.1.1.45). Catalysed by carboxymethylenebutenolidase: ncot_11025.
- 4-Fluorocatechol => 3-Fluoro-cis,cis-muconate. 4-Fluorocatechol + Oxygen <=> 3-Fluoro-cis,cis-muconate (R08115, EC 1.13.11.1). Catalysed by catechol 1,2-dioxygenase: ncot_16900, catA.
- 4-Fluoromuconolactone => 2-Maleylacetate. 4-Fluoromuconolactone + H2O <=> 2-Maleylacetate + Hydrofluoric acid (R08121, EC 3.1.1.45). Catalysed by carboxymethylenebutenolidase: ncot_11025.
- 3-Fluorobenzoate => 3-Fluorocyclohexadiene-cis,cis-1,2-diol-1-carboxylate. 3-Fluorobenzoate + NADH + Oxygen + H+ <=> 3-Fluorocyclohexadiene-cis,cis-1,2-diol-1-carboxylate + NAD+ (R08108, EC 1.14.12.10). Catalysed by benzoate/toluate 1,2-dioxygenase subunit alpha: benA; benzoate/toluate 1,2-dioxygenase subunit beta: benB.
- 3-Fluorobenzoate => 5-Fluorocyclohexadiene-cis,cis-1,2-diol-1-carboxylate. 3-Fluorobenzoate + NADH + H+ + Oxygen <=> 5-Fluorocyclohexadiene-cis,cis-1,2-diol-1-carboxylate + NAD+ (R08109, EC 1.14.12.10). Catalysed by benzoate/toluate 1,2-dioxygenase subunit alpha: benA; benzoate/toluate 1,2-dioxygenase subunit beta: benB.
- 4-Fluorobenzoate => 4-Fluorocyclohexadiene-cis,cis-1,2-diol-1-carboxylate. 4-Fluorobenzoate + NADH + H+ + Oxygen <=> 4-Fluorocyclohexadiene-cis,cis-1,2-diol-1-carboxylate + NAD+ (R08110, EC 1.14.12.10). Catalysed by benzoate/toluate 1,2-dioxygenase subunit alpha: benA; benzoate/toluate 1,2-dioxygenase subunit beta: benB.
